Glutathione metabolism in Levilactobacillus brevis
Subsystem of Lactobacillus brevis TMW 1.313 (Tjmoutinho/Lactobacillus), a genome-scale metabolic model of Levilactobacillus brevis. It holds 5 reactions and 8 genes.
The model file names no subsystems; reactions are grouped by the subsystem or pathway that their identifiers have in BiGG, VMH, KEGG or MetaCyc, so a group may be only a fragment of its pathway.

reaction | equation | compartment | EC | gene rule | PMID
rxn00650_c: L-cysteinylglycine dipeptidase | H2O + Cys-Gly ⇌ Glycine + L-Cysteine | cytosol | 3.4.11.1, 3.4.11.2, 3.4.11.23 | (1580__SBML_DOT4SBML_DOT__peg_._2476 or 1580__SBML_DOT4SBML_DOT__peg_._2575) or (1580__SBML_DOT4SBML_DOT__peg_._2100 or 1580__SBML_DOT4SBML_DOT__peg_._2101) | -
rxn00646_c: L-Glutamate:L-cysteine gamma-ligase (ADP-forming) | ATP + L-Glutamate + L-Cysteine → ADP + Phosphate + H+ + gamma-Glutamylcysteine | cytosol | 6.3.2.2 | 1580__SBML_DOT4SBML_DOT__peg_._197 | -
rxn00350_c: glutathione gamma-glutamylaminopeptidase | L-Glutamate + Cys-Gly → H2O + GSH | cytosol | 2.3.2.2, 3.4.19.13 | - | -
rxn00205_c: Glutathione:hydrogen-peroxide oxidoreductase | H2O2 + 2 GSH → 2 H2O + Oxidized glutathione | cytosol | 1.11.1.9 | 1580__SBML_DOT4SBML_DOT__peg_._2572 or 1580__SBML_DOT4SBML_DOT__peg_._2572 | -
rxn06060_c: Thiosulfate:thiol sulfurtransferase | 2 GSH + H2S2O3 ⇌ H+ + Sulfite + Oxidized glutathione + H2S | cytosol | 2.8.1.3 | 1580__SBML_DOT4SBML_DOT__peg_._1636 or 1580__SBML_DOT4SBML_DOT__peg_._1637 | -